output_orthofinder_from_HS (PaulineGHG/aucomana): siroheme biosynthesis
Organism: an organism or community that the file does not name
4 reactions and 1 gene.

1. siroheme synthase
   S-adenosyl-L-methionine + uroporphyrinogen-III => H+ + S-adenosyl-L-homocysteine + precorrin-1  (cytosol)
   Genes: EC042_3630

2. siroheme synthase
   S-adenosyl-L-methionine + precorrin-1 => S-adenosyl-L-homocysteine + precorrin-2  (cytosol)
   Genes: EC042_3630

3. siroheme synthase
   NAD+ + precorrin-2 => 2 H+ + sirohydrochlorin + NADH  (cytosol)
   Genes: EC042_3630

4. siroheme synthase
   sirohydrochlorin + Fe2+ => 2 H+ + siroheme  (cytosol)
   Genes: EC042_3630